Lactobacillus paraplantarum L-ZS9 (Tjmoutinho/Lactobacillus): Sphingolipid metabolism
Organism: Lactiplantibacillus paraplantarum
4 reactions and 3 genes.
The model file names no subsystems; reactions are grouped by the subsystem or pathway that their identifiers have in BiGG, VMH, KEGG or MetaCyc, so a group may be only a fragment of its pathway.

1. beta-D-Galactosyl-1,4-beta-D-glucosylceramide galactohydrolase, EC 3.2.1.23
   H2O + LacCer ⇌ Galactose + Glucocerebroside  (cytosol)
   Genes: 60520_._3_._peg_._2275

2. beta-D-Galactosyl-1,4-beta-D-glucosylceramide galactohydrolase, EC 3.2.1.23
   H2O + LacCer ⇌ beta D-Galactose + Glucocerebroside  (cytosol)
   Genes: 60520_._3_._peg_._2275

3. Sphingomyelin cholinephosphohydrolase, EC 3.1.4.12
   H2O + Sphingomyelin ⇌ H+ + Ceramide + Phosphocholine  (cytosol)
   Genes: 60520_._3_._peg_._60

4. CDPcholine:sphingosine cholinephosphotransferase, EC 2.7.8.10
   CDPcholine + Sphingoid ⇌ CMP + H+ + Sphingosyl-phosphocholine  (cytosol)
   Genes: 60520_._3_._peg_._610